Pathway: RNA polymerase - Yersinia pestis D106004
KEGG pathway ypd03020
Organism: Yersinia pestis D106004 (Prokaryotes > Bacteria > Enterobacteria > Yersinia)
Derived from the reference map by orthology, which does not show that the pathway is active here.
Class: Genetic Information Processing > Transcription

## Genes
* rpoB (YPD4_3298): DNA-directed RNA polymerase beta subunit [K03043; EC 2.7.7.6]
* rpoC (YPD4_3297): DNA-directed RNA polymerase beta subunit [K03046; EC 2.7.7.6]
* rpoA (YPD4_0201): DNA-directed RNA polymerase alpha subunit [K03040; EC 2.7.7.6]
